One subsystem of filtered-Reactions.tbl (DriesClose/Validation-PaRMMoSaHN), a genome-scale metabolic model of an organism or community that the file does not name: 3 reactions and 1 gene.

- NAD + D-Mannitol <=> H+ + NADH + D-Mannose in the cytosol. mannitol:NAD+ 1-oxidoreductase (EC 1.1.1.255), encoded by BPNJPA_09860.
- NAD + D-Mannitol <=> H+ + NADH + ALPHA-D-MANNOSE in the cytosol. mannitol:NAD+ 1-oxidoreductase (EC 1.1.1.255), encoded by BPNJPA_09860.
- NAD + D-Mannitol <=> H+ + NADH + beta-D-Mannose in the cytosol. mannitol:NAD+ 1-oxidoreductase (EC 1.1.1.255), encoded by BPNJPA_09860.

Subsystem: mannitol degradation II